# Phenylalanine metabolism - Helicobacter pylori UM032
KEGG pathway hpyr00360
Organism: Helicobacter pylori UM032 (Prokaryotes > Bacteria > Campylobacterota > Helicobacter)
The steps and any description are KEGG's general ones. This genome's genes are matched to them by orthology.
Class: Metabolism > Amino acid metabolism

## Reactions
  Phenylpyruvate <=> L-Phenylalanine. L-Phenylalanine + 2-Oxoglutarate <=> Phenylpyruvate + L-Glutamate (R00694, EC 2.6.1.1). Catalysed by aspartate aminotransferase: K747_07460.
  D-Phenylalanine => Phenylpyruvate. D-Phenylalanine + H2O + Quinone <=> Phenylpyruvate + Ammonia + Hydroquinone (R01374, EC 1.4.5.1). Catalysed by D-amino-acid dehydrogenase: K747_06210.
  2-Phenylacetamide => Phenylacetic acid. 2-Phenylacetamide + H2O <=> Phenylacetic acid + Ammonia (R02540, EC 3.5.1.4). Catalysed by amidase: amiE (K747_10145).
